AGORA 1.03 Parabacteroides merdae ATCC 43184: Reactions with no subsystem
Organism: Parabacteroides merdae ATCC 43184
5 reactions and 11 genes.

- ADP [cytosol] + 4 H+ [extracellular space] + phosphate [cytosol] → ATP [cytosol] + H2O [cytosol] + 3 H+ [cytosol]. ATP synthase (four protons for one ATP), encoded by 411477.4.peg.33 and 411477.4.peg.34 and 411477.4.peg.35 and 411477.4.peg.36 and 411477.4.peg.37 and 411477.4.peg.38 and 411477.4.peg.40 and 411477.4.peg.41.
- 2 H+ [cytosol] + 0.5 O2 [cytosol] + Ubiquinol-8 [cytosol] → H2O [cytosol] + 2 H+ [extracellular space] + Ubiquinone-8 [cytosol]. cytochrome oxidase bd (ubiquinol-8: 2 protons), encoded by 411477.4.peg.118 or (411477.4.peg.465 and 411477.4.peg.466).
- 2 H+ [cytosol] + Menaquinol 8 [cytosol] + 0.5 O2 [cytosol] → H2O [cytosol] + 2 H+ [extracellular space] + Menaquinone 8 [cytosol]. cytochrome oxidase bd (menaquinol-8: 2 protons), encoded by 411477.4.peg.118 or (411477.4.peg.465 and 411477.4.peg.466).
- Hydrogen [cytosol] + 2 H+ [cytosol] + Ubiquinone-8 [cytosol] → 2 H+ [extracellular space] + Ubiquinol-8 [cytosol]. hydrogenase (ubiquinone-8: 2 protons), encoded by 411477.4.peg.466.
- 0.0078094 acyl carrier protein + 0.029088 Peptidoglycan polymer (n subunits) + 0.50006 L-alanine + 0.0078094 S-Adenosyl-L-methionine + 0.28827 L-argininium(1+) + 0.23468 L-asparagine + 0.23468 L-aspartate(1-) + 40.1701 ATP + 0.0078094 calcium(2+) + 0.0078094 Chloride + 0.0078094 CoA + 0.0078094 Co2+ + 0.029088 core oligosaccharide lipid A + 0.12988 CTP + 0.0078094 Cu2+ + 0.08898 L-cysteine + 0.011747 dATP + 0.011747 dCTP + 0.011747 dGTP + DNA replication + 0.011747 dTTP + 0.0078094 FAD + 0.0078094 Fe2+ + 0.0078094 Fe3+ + 0.25601 L-glutamine + 0.25601 L-glutamate(1-) + 0.5958 Glycine + 0.2091 GTP + 34.7965 H2O + 0.092623 L-histidine + 0.28255 L-isoleucine + 0.0078094 potassium + 0.43866 L-leucine + 0.33355 L-lysinium(1+) + 0.14934 L-methionine + 0.0078094 magnesium + 0.0078094 Mn2+ + 0.0078094 NAD+ + 0.0078094 NADP+ + 0.18056 L-phenylalanine + 0.21543 L-proline + Protein biosynthesis + 0.0078094 Pyridoxal 5-phosphate + 0.0078094 Riboflavin + RNA transcription + 0.2097 L-serine + 0.0078094 sulfate + 0.24665 L-threonine + 0.055157 L-tryptophan + 0.13425 L-tyrosine + 0.029088 Undecaprenyl diphosphate + 0.14027 UTP + 0.4116 L-valine + 0.0078094 Zinc → 0.029088 Peptidoglycan polymer (n-1 subunits) + 40 ADP + 0.0078094 apoprotein + Produced biomass + 40 H+ + 39.9922 phosphate + 0.6024 Diphosphate in the cytosol. biomass536, no gene assigned.

Genes: 411477.4.peg.33, 411477.4.peg.34, 411477.4.peg.35, 411477.4.peg.36, 411477.4.peg.37, 411477.4.peg.38, 411477.4.peg.40, 411477.4.peg.41, 411477.4.peg.118, 411477.4.peg.465, 411477.4.peg.466